iGC535_Toluene (abzuniga22/gem3): Central Metabolism
Organism: Nitrosomonas europaea
4 reactions and 4 genes.

- Acetate + ATP <-> Acetyl phosphate + ADP in the cytosol. Acetate kinase (EC 2.7.2.1, 2.7.2.15), encoded by ALW85_RS11140.
- Acetyl-CoA + Phosphate <-> Acetyl phosphate + CoA in the cytosol. Phosphotransacetylase (EC 2.3.1.8), encoded by ALW85_RS01575.
- Alpha-D-Ribose 5-phosphate <-> D-Ribulose 5-phosphate in the cytosol. Ribose-5-phosphate isomerase (EC 5.3.1.6), encoded by ALW85_RS09070.
- D-Ribulose 5-phosphate <-> D-Xylulose 5-phosphate in the cytosol. Ribulose 5-phosphate 3-epimerase (EC 5.1.3.1), encoded by ALW85_RS11215.

Genes: ALW85_RS11140, ALW85_RS01575, ALW85_RS11215, ALW85_RS09070